Cardiolipin Biosynthesis CL(18:4(6Z,9Z,12Z,15Z)/18:1(9Z)/18:2(9Z,12Z)/22:5(7Z,10Z,13Z,16Z,19Z)) (SMP0219712)

Organism: Homo sapiens
Category: Metabolic

Reactions among these elements:
1. Dihydroxyacetone phosphate + NADH => Glycerol 3-phosphate + NAD; catalysed by Glycerol-3-phosphate dehydrogenase [NAD(+)], cytoplasmic (GPD1)
2. Stearidonoyl-CoA + Glycerol 3-phosphate => Coenzyme A + LysoPA(18:4(6Z,9Z,12Z,15Z)/0:0); catalysed by Glycerol-3-phosphate acyltransferase (GPAM)

Proteins:
Glycerol-3-phosphate dehydrogenase [NAD(+)], cytoplasmic (GPD1, P21695); 1-Acyl-sn-glycerol-3-phosphate acyltransferase epsilon (AGPAT5, Q9NUQ2); Phosphatidate cytidylyltransferase 2 (CDS2, O95674); CDP-diacylglycerol--glycerol-3-phosphate 3-phosphatidyltransferase, mitochondrial (PGS1, Q32NB8); Phosphatidylglycerophosphatase and protein-tyrosine phosphatase 1 (PTPMT1, Q8WUK0); Cardiolipin synthase (CRLS1, Q9UJA2); Glycerol-3-phosphate acyltransferase

Genes in the diagram:
GPAM

Metabolites:
CDP-DG(18:2(9Z,12Z)/22:5(7Z,10Z,13Z,16Z,19Z)); Coenzyme A; Cytidine monophosphate; Cytidine triphosphate; Dihydroxyacetone phosphate; Glycerol 3-phosphate; Hydrogen Ion; LysoPA(18:4(6Z,9Z,12Z,15Z)/0:0); NAD; NADH; Oleoyl-CoA; PA(18:4(6Z,9Z,12Z,15Z)/18:1(9Z)); PG(16:0/16:0); Phosphate; Pyrophosphate; Stearidonoyl-CoA; Water

Summary:
Cardiolipin (CL) is an important component of the inner mitochondrial membrane where it constitutes about 20% of the total lipid composition. It is essential for the optimal function of numerous enzymes that are involved in mitochondrial energy metabolism (Wikipedia). Cardiolipin biosynthesis occurs mainly in the mitochondria, but there also exists an alternative synthesis route for CDP-diacylglycerol that takes place in the endoplasmic reticulum. This second route may supplement this pathway. All membrane-localized enzymes are coloured dark green in the image. First, dihydroxyacetone phosphate (or glycerone phosphate) from glycolysis is used by the cytosolic enzyme glycerol-3-phosphate dehydrogenase [NAD(+)] to synthesize sn-glycerol 3-phosphate. Second, the mitochondrial outer membrane enzyme glycerol-3-phosphate acyltransferase esterifies an acyl-group to the sn-1 position of sn-glycerol 3-phosphate to form 1-acyl-sn-glycerol 3-phosphate (lysophosphatidic acid or LPA). Third, the enzyme 1-acyl-sn-glycerol-3-phosphate acyltransferase converts LPA into phosphatidic acid (PA or 1,2-diacyl-sn-glycerol 3-phosphate) by esterifying an acyl-group to the sn-2 position of the glycerol backbone. PA is then transferred to the inner mitochondrial membrane to continue cardiolipin synthesis. Fourth, magnesium-dependent phosphatidate cytidylyltransferase catalyzes the conversion of PA into CDP-diacylglycerol. Fifth, CDP-diacylglycerol--glycerol-3-phosphate 3-phosphatidyltransferase synthesizes phosphatidylglycerophosphate (PGP). Sixth, phosphatidylglycerophosphatase and protein-tyrosine phosphatase dephosphorylates PGP to form phosphatidylglycerol (PG). Last, cardiolipin synthase catalyzes the synthesis of cardiolipin by transferring a phosphatidyl group from a second CDP-diacylglycerol to PG. It requires a divalent metal cation cofactor.

References:
PMID 16678169, PMID 21173190, PMID 22409430, PMID 18238778, PMID 24549054, PMID 7772607, PMID 14702039, PMID 17974005